A KEGG organism pathway
Organism: Wolbachia endosymbiont of Carposina sasakii (Prokaryotes > Bacteria > Alphaproteobacteria > Wolbachia)
Derived from the reference map by orthology, which does not show that the pathway is active here.

Reaction sequence 1 (genes listed for only part of it)
Step 1: Acetyl-CoA => Pyruvate. Reaction R01196 or R10866. No gene is listed for this step.
Step 2: Pyruvate => Phosphoenolpyruvate. ATP + Pyruvate + Orthophosphate <=> AMP + Phosphoenolpyruvate + Diphosphate (R00206, EC 2.7.9.1). Catalysed by pyruvate, orthophosphate dikinase: wCauA_03630.
Step 3: Phosphoenolpyruvate => Oxaloacetate. Reaction R00345. No gene is listed for this step.
Step 4: Oxaloacetate => (S)-Malate. (S)-Malate + NAD+ <=> Oxaloacetate + NADH + H+ (R00342, EC 1.1.1.37). Catalysed by malate dehydrogenase: mdh (wCauA_00570).
Step 5: (S)-Malate <=> Fumarate. (S)-Malate <=> Fumarate + H2O (R01082, EC 4.2.1.2). Catalysed by fumarate hydratase, class II: fumC (wCauA_06100).
Step 6: Fumarate <=> Succinate. Quinone + Succinate <=> Hydroquinone + Fumarate (R02164, EC 1.3.5.1). Catalysed by succinate dehydrogenase flavoprotein subunit: wCauA_05800; succinate dehydrogenase iron-sulfur subunit: wCauA_04850; succinate dehydrogenase cytochrome b subunit: sdhC (wCauA_01025); succinate dehydrogenase membrane anchor subunit: sdhD (wCauA_01030).
Step 7: Succinate => Succinyl-CoA. ATP + Succinate + CoA <=> ADP + Orthophosphate + Succinyl-CoA (R00405, EC 6.2.1.5). Catalysed by succinyl-CoA synthetase alpha subunit: sucD (wCauA_00945); succinyl-CoA synthetase beta subunit: sucC (wCauA_00950).
Step 8: Succinyl-CoA => 2-Oxoglutarate. Reaction R01197. No gene is listed for this step.
Step 9: 2-Oxoglutarate => Isocitrate. Isocitrate + NADP+ <=> 2-Oxoglutarate + CO2 + NADPH + H+ (R00267, EC 1.1.1.42). Catalysed by isocitrate dehydrogenase: icd (wCauA_04550).
Step 10: Isocitrate => cis-Aconitate. Isocitrate <=> cis-Aconitate + H2O (R01900, EC 4.2.1.3). Catalysed by aconitate hydratase: acnA (wCauA_02565).
Step 11: cis-Aconitate => Citrate. Citrate <=> cis-Aconitate + H2O (R01325, EC 4.2.1.3). Catalysed by aconitate hydratase: acnA.
Step 12: Citrate => (3S)-Citryl-CoA. Reaction R01322. No gene is listed for this step.
Step 13: (3S)-Citryl-CoA => Oxaloacetate + Acetyl-CoA. Reaction R00354. No gene is listed for this step.

Further reactions
- 10-Formyltetrahydrofolate => 5,10-Methenyltetrahydrofolate. 5,10-Methenyltetrahydrofolate + H2O <=> 10-Formyltetrahydrofolate + H+ (R01655, EC 3.5.4.9). Catalysed by methylenetetrahydrofolate dehydrogenase (NADP+) / methenyltetrahydrofolate cyclohydrolase: folD (wCauA_03455).
- 5,10-Methenyltetrahydrofolate => 5,10-Methylenetetrahydrofolate. 5,10-Methylenetetrahydrofolate + NADP+ <=> 5,10-Methenyltetrahydrofolate + NADPH (R01220, EC 1.5.1.5). Catalysed by methylenetetrahydrofolate dehydrogenase (NADP+) / methenyltetrahydrofolate cyclohydrolase: folD.

Name of this pathway: Carbon fixation pathways in prokaryotes - Wolbachia endosymbiont of Carposina sasakii
KEGG pathway wec00720
Class: Metabolism > Energy metabolism

Carbon fixation is an important pathway for autotrophs living in various environments. Plants and cyanobacteria fix CO2 as organic compounds using solar energy mainly by the reductive pentose phosphate cycle (also called Calvin cycle, Calvin-Benson cycle, or Calvin-Benson-Bassham cycle). There are, at least, five additional carbon fixation pathways known to exist in autotrophic bacteria and archaea, which differ in reducing compounds, energy source, and oxygen sensitivity of enzymes. (i) The reductive citric acid cycle (Arnon-Buchanan cycle) is found in microaerophiles and anaerobes, such as green sulfur bacteria. In one complete turn of this cycle, four molecules of CO2 are fixed by the enzymes that are sensitive to oxygen, resulting in the production of one molecule of oxaloacetate, which is itself an intermediate of the cycle. (ii) The reductive acetyl-CoA pathway (Wood-Ljungdahl pathway) is found in strictly anaerobic bacteria and archaea (Proteobacteria, Planctomycetes, Spirochaetes, and Euryarchaeota), some of which are methane-forming. A bifunctional enzyme, carbon monoxide dehydrogenase/acetyl-CoA synthase, catalyzes the reactions from CO2 to CO and from CO2 to a methyl group, and then to generate acetyl-CoA. (iii) The 3-hydroxypropionate bicycle is found in some green non-sulphur bacteria of the family Chloroflexaceae. In one complete turn of this bicycle, three molecules of bicarbonate are converted into one molecule of pyruvate. In addition, this bicycle provides the secondary benefit of useful intermediates for biosynthesis: acetyl-CoA, glyoxylate, and succinyl-CoA. (iv) The hydroxypropionate-hydroxybutyrate cycle is found in aerobic Crenarchaeota, Acidianus, Metallosphaera, and Sulfolobales. Some of the intermediates and the carboxylation reactions are the same as in the 3-hydroxypropionate bicycle. One complete turn of this cycle generates two molecules of acetyl-CoA, one of which is reutilized in the the cycle and the other is removed for cell material biosynthesis. (v) The dicarboxylate-hydroxybutyrate cycle was named after its intermediates: succinate (a kind of dicarboxylate) and hydroxybutyrate. This cycle has been found only in Ignicoccus hospitals, a strictly anaerobic hyperthermophilic archaea. Recent genome study suggests that this cycle may exist in Desulfurococcales (to which Ignicoccus belongs) and Thermoproteales (a taxon close to the origin of archaea). The first half of the cycle, from acetyl-CoA to succinate-CoA, corresponds to the reductive citric acid cycle and the latter half of the cycle, from succinate-CoA to two molecules of acetyl-CoA, corresponds to the hydroxypropionate-hydroxybutyrate cycle.
